Path2Models BMID000000141862: Chlorocyclohexane and chlorobenzene degradation
Organism: Bacillus thuringiensis subsp. konkukian (strain 97-27)
4 reactions and 7 genes.
The model assigns no subsystems; reactions are grouped by the KEGG pathway of their KEGG reaction, so a group may be only a fragment of its pathway. Arrows are two-way because the pipeline did not curate directions.

1. R06851, EC 1.14.13.-
   H2O + NADP(+) + benzene-1,2,4-triol ⇌ H(+) + hydroquinone + dioxygen + NADPH  (intracellular)
   Genes: BT9727_3271

2. R05448, EC 1.14.13.-
   H2O + 2,6-dichloro-p-hydroquinone + NAD(+) ⇌ H(+) + NADH(2-) + dioxygen + 2,6-dichlorophenol  (intracellular)
   Genes: BT9727_3271

3. R05449, EC 1.14.13.-
   H2O + 2,6-dichloro-p-hydroquinone + Cl(-) + 2 NAD(+) ⇌ H(+) + 2 NADH(2-) + dioxygen + 2,4,6-trichlorophenol  (intracellular)
   Genes: BT9727_3271

4. Chloroacetic acid halidohydrolase, EC 3.8.1.10, 3.8.1.2, 3.8.1.3, 3.8.1.9
   H(+) + glycolate + Cl(-) ⇌ chloroacetate + H2O  (intracellular)
   Genes: BT9727_3132 or BT9727_5088 or MetaCyc_GJID_352_MONOMER or MetaCyc_GJID_4588_MONOMER or MetaCyc_GJID_3209_MONOMER or MetaCyc_GJID_5180_MONOMER

Genes: BT9727_3271, BT9727_3132, BT9727_5088, MetaCyc_GJID_352_MONOMER, MetaCyc_GJID_4588_MONOMER, MetaCyc_GJID_3209_MONOMER, MetaCyc_GJID_5180_MONOMER